Arnold2014_fum2_Cntl_Loopless_Rmax (HAHerrmann/FluxSamplingCol0Fum2): starch degradation
Organism: Arabidopsis thaliana
8 reactions and 10 genes.

1. amylase, EC 3.2.1.1, 3.2.1.2
   Starch, X+5 glucose units + H2O, water → Starch, X+3 glucose units + Maltose  (chloroplast)
   Genes: AMY3 [AT1G69830] and (BMY3 [AT5G18670] or BAM1 [AT3G23920] or BAM2 [AT4G00490] or CT-BMY [AT4G17090] or BAM5 [AT4G15210] or BAM6 [AT2G32290]) Closed in the default model.

2. disproportionating enzyme, EC 2.4.1.25
   Maltose + Starch, X+1 glucose units → Starch, X+2 glucose units + Glucose  (chloroplast)
   Genes: DPE1 [AT5G64860] or DPE2 [AT2G40840]

3. disproportionating enzyme, EC 2.4.1.25
   Maltose + Starch, X+2 glucose units → Starch, X+3 glucose units + Glucose  (chloroplast)
   Genes: DPE1 [AT5G64860] or DPE2 [AT2G40840]

4. amylase, EC 3.2.1.1, 3.2.1.2
   Starch, X+3 glucose units + H2O, water → Starch, X+1 glucose units + Maltose  (chloroplast)
   Genes: AMY3 [AT1G69830] and (BMY3 [AT5G18670] or BAM1 [AT3G23920] or BAM2 [AT4G00490] or CT-BMY [AT4G17090] or BAM5 [AT4G15210] or BAM6 [AT2G32290])

5. disproportionating enzyme, EC 2.4.1.25
   2 Starch, X+3 glucose units → Starch, X+5 glucose units + Glucose  (chloroplast)
   Genes: DPE1 [AT5G64860] or DPE2 [AT2G40840] Closed in the default model.

6. (starch) phosphorylase, EC 3.2.1.1, 2.4.1.1
   Orthophosphate + Starch, X+2 glucose units → Glucose 1-phosphate + Starch, X+1 glucose units  (chloroplast)
   Genes: AMY3 [AT1G69830] and PHS2 [AT3G46970]

7. disproportionating enzyme, EC 2.4.1.25
   Maltose + Starch, X+1 glucose units → Starch, X+2 glucose units + Glucose  (cytosol)
   Genes: DPE1 [AT5G64860] or DPE2 [AT2G40840]

8. (starch) phosphorylase, EC 2.4.1.1
   Starch, X+2 glucose units + Orthophosphate → Starch, X+1 glucose units + Glucose 1-phosphate  (cytosol)
   Genes: PHS2 [AT3G46970]